One subsystem of 571.706 (emmamglass/ProbioticsAndWomensHealth), a genome-scale metabolic model of Klebsiella oxytoca: 10 reactions and 28 genes.
The model file names no subsystems; reactions are grouped by the subsystem or pathway that their identifiers have in BiGG, VMH, KEGG or MetaCyc, so a group may be only a fragment of its pathway.
Identifiers like kom:HR38_14460 are KEGG genes, often of other species, which seem to stand in for this genome's matching genes.

1. rxn07486, EC 2.7.1.69
   L-Ascorbate + Protein N-pros-phosphohistidine <=> L-Ascorbate 6-phosphate + Protein histidine  (cytosol)
   Genes: kom:HR38_14460 or kox:KOX_06975 or enl:A3UG_02185 or kox:KOX_08935 or ppy:PPE_03460 or klw:DA718_08380 or ron:TE10_02620 or kox:KOX_26460 or kox:KOX_08925 or ror:RORB6_10495 or ron:TE10_02600 or bcir:C2I06_15950 or koc:AB185_15650 or stb:SGPB_1907 or pih:UB51_09680 or kox:KOX_15960

2. L-ascorbate 6-phosphate lactonase, EC 3.1.1.-
   H2O + L-Ascorbate 6-phosphate <=> 3-keto-L-gulonate-6-phosphate  (cytosol)
   Genes: aar:Acear_0951 or kox:KOX_08920

3. D-galactarate hydro-lyase, EC 4.2.1.42
   D-Mucic acid => H2O + 5-Dehydro-4-deoxy-D-glucarate  (cytosol)
   Genes: gob:Gobs_2394 or kox:KOX_19905 or koc:AB185_10320

4. 5-Dehydro-4-deoxy-D-glucarate tartronate-semialdehyde-lyase, EC 4.1.2.20
   5-Dehydro-4-deoxy-D-glucarate <=> Pyruvate + Tartronate semialdehyde  (cytosol)
   Genes: koc:AB185_10330

5. rxn02346, EC 4.1.2.20
   Pyruvate + Tartronate semialdehyde <=> 2-Dehydro-3-deoxy-D-glucarate  (cytosol)
   Genes: koc:AB185_10330

6. D-glucarate hydro-lyase, EC 4.2.1.40
   D-Glucarate <=> H2O + 2-Dehydro-3-deoxy-D-glucarate  (cytosol)
   Genes: azl:AZL_a04700 or kox:KOX_01175

7. D-Glucarate hydro-lyase, EC 4.2.1.40
   D-Glucarate <=> H2O + 5-Dehydro-4-deoxy-D-glucarate  (cytosol)
   Genes: azl:AZL_a04700 or kox:KOX_01175

8. L-Arabinono-1,4-lactone lactonohydrolase, EC 3.1.1.15
   L-Arabinono-1,4-lactone + H2O <=> L-Arabinonate + H+  (cytosol)
   Genes: lch:Lcho_3534 or kpt:VK055_0791

9. L-Gulono-1,4-lactone lactonohydrolase, EC 3.1.1.17, 3.1.1.25
   L-Gulonolactone + H2O <=> Gulonate + H+  (cytosol)
   Genes: brs:S23_45340

10. L-Galactose:Nad+ 1-Oxidoreductase, EC 1.1.1.122, 1.1.1.316
   L-Galactose + NAD <=> L-Galactono-1,4-lactone + NADH + H+  (cytosol)
   Genes: abas:ACPOL_4023

Genes: kom:HR38_14460, kox:KOX_06975, enl:A3UG_02185, kox:KOX_08935, ppy:PPE_03460, klw:DA718_08380, ron:TE10_02620, kox:KOX_26460, kox:KOX_08925, ror:RORB6_10495, ron:TE10_02600, bcir:C2I06_15950, koc:AB185_15650, stb:SGPB_1907, pih:UB51_09680, kox:KOX_15960, aar:Acear_0951, kox:KOX_08920, koc:AB185_10330, gob:Gobs_2394, kox:KOX_19905, koc:AB185_10320, lch:Lcho_3534, kpt:VK055_0791, azl:AZL_a04700, kox:KOX_01175, brs:S23_45340, abas:ACPOL_4023

Subsystem: Ascorbate and aldarate metabolism